One subsystem of HOT1A3_Majority_nogap_model_SEED_model (wosnat/HOT1A3-model), a genome-scale metabolic model of an organism or community that the file does not name: 6 reactions and 6 genes.
The model file names no subsystems; reactions are grouped by the subsystem or pathway that their identifiers have in BiGG, VMH, KEGG or MetaCyc, so a group may be only a fragment of its pathway.

1. ATP:D-glucose 6-phosphotransferase, EC 2.7.1.1, 2.7.1.2
   ATP + D-Glucose <=> ADP + H+ + D-glucose-6-phosphate  (cytosol_0)
   Genes: ACZ81_RS11740

2. dTTP:alpha-D-glucose-1-phosphate thymidylyltransferase, EC 2.7.7.24
   Glucose-1-phosphate + TTP => PPi + dTDPglucose  (cytosol_0)
   Genes: ACZ81_RS17055

3. dTDPglucose 4,6-hydro-lyase, EC 4.2.1.46
   dTDPglucose => H2O + dTDP-4-oxo-6-deoxy-D-glucose  (cytosol_0)
   Genes: ACZ81_RS17040

4. dTDP-4-dehydro-6-deoxy-D-glucose 3,5-epimerase, EC 5.1.3.13
   dTDP-4-oxo-6-deoxy-D-glucose <=> dTDP-4-oxo-L-rhamnose  (cytosol_0)
   Genes: ACZ81_RS17050

5. dTDP-6-deoxy-L-mannose:NADP+ 4-oxidoreductase, EC 1.1.1.133
   NADP + dTDP-rhamnose <=> NADPH + H+ + dTDP-4-oxo-L-rhamnose  (cytosol_0)
   Genes: ACZ81_RS17045

6. 1D myo Inositol 3 phosphate phosphohydrolase, EC 3.1.3.25
   H2O + Inositol 3-phosphate => Phosphate + L-Inositol  (cytosol_0)
   Genes: ACZ81_RS13565

Subsystem: Streptomycin biosynthesis